One subsystem of 1316254.3 (emmamglass/Bacterial_Pathogens_GENRE_Database), a genome-scale metabolic model of Veillonella parvula HSIVP1: 7 reactions and 4 genes.
The model file names no subsystems; reactions are grouped by the subsystem or pathway that their identifiers have in BiGG, VMH, KEGG or MetaCyc, so a group may be only a fragment of its pathway.
The model names genes by KEGG entries, such as vpr:Vpar_0483. These are probably homologs, not this organism's own genes.

reaction | equation | compartment | EC | gene rule | PMID
Rxnbwi-11.D | Pyridoxal + ATP ⇌ Pyridoxal phosphate + ADP + H+ | cytosol | 2.7.1.35 | vpr:Vpar_0483 | -
R07456 | Pyridoxal phosphate + L-Glutamate → L-Glutamine + Glyceraldehyde3-phosphate + D-Ribulose5-phosphate | cytosol | - | ppac:PAP_00670 | -
2.7.1.35 (Plastidal) | Pyridoxol + ATP ⇌ Pyridoxine phosphate + ADP + H+ | cytosol | 2.7.1.-, 2.7.1.35 | vpr:Vpar_0483 | -
2.7.1.35 (Plastidal) | PM + ATP ⇌ Pyridoxamine phosphate + ADP + H+ | cytosol | 2.7.1.35 | vpr:Vpar_0483 | -
NAD-dependent threonine 4-phosphate dehydrogenase | 4-(Phosphonooxy)-threonine + NAD ⇌ 2-Amino-3-oxo-4-phosphonooxybutyrate + NADH + H+ | cytosol | 1.1.1.262 | rhj:HZY79_12550 | -
rxn05116 | H+ + 2-Amino-3-oxo-4-phosphonooxybutyrate → 3-Amino-2-oxopropyl phosphate + CO2 | cytosol | - | rhj:HZY79_12550 | -
O-Phospho-4-hydroxy-L-threonine phospho-lyase (adding water) | H2O + 4-(Phosphonooxy)-threonine → 4-Hydroxy-L-threonine + Phosphate | cytosol | 4.2.3.1 | vpr:Vpar_1282 | -

Subsystem: Vitamin B6 metabolism